Tyrosine metabolism in Bacteroides pectinophilus ATCC 43243
Subsystem of AGORA 1.03 Bacteroides pectinophilus ATCC 43243, a genome-scale metabolic model of Bacteroides pectinophilus ATCC 43243. It holds 3 reactions and 2 genes.

1. prephenate dehydrogenase, EC 1.3.1.12
   Nicotinamide adenine dinucleotide + Prephenate => 3-(4-hydroxyphenyl)pyruvate + carbon dioxide + Nicotinamide adenine dinucleotide - reduced  (cytosol)
   Genes: 483218.5.peg.2246

2. Tyrosine Transaminase, EC 2.6.1.1, 2.6.1.5, 2.6.1.57
   2-Oxoglutarate + L-tyrosine <=> 3-(4-hydroxyphenyl)pyruvate + L-glutamate(1-)  (cytosol)
   Genes: 483218.5.peg.2210

3. PrephenateNADP+ oxidoreductase(decarboxylating), EC 1.3.1.13
   Nicotinamide adenine dinucleotide phosphate + Prephenate => 3-(4-hydroxyphenyl)pyruvate + carbon dioxide + Nicotinamide adenine dinucleotide phosphate - reduced  (cytosol)
   Genes: 483218.5.peg.2246